Transport, Outer Membrane Porin in an organism or community that the file does not name
Subsystem of bin25_IDBA_re-assembly_contigs.fa_assembly.RAST.mdl (vicru93/Community-scale-metabolic-modelling-in-AD), a genome-scale metabolic model of an organism or community that the file does not name. It holds 6 reactions and 6 genes.
The model file names no subsystems; reactions are grouped by the subsystem or pathway that their identifiers have in BiGG, VMH, KEGG or MetaCyc, so a group may be only a fragment of its pathway.

1. magnesium transport in/out via permease (no H+), EC 1.A.35.-.-
   Mg [cytosol] <=> Mg [extracellular space]
   Genes: bin25_IDBA_re-assembly_contigs.fa_assembly.RAST.CDS.11_mRNA and bin25_IDBA_re-assembly_contigs.fa_assembly.RAST.CDS.771 and bin25_IDBA_re-assembly_contigs.fa_assembly.RAST.CDS.11 and bin25_IDBA_re-assembly_contigs.fa_assembly.RAST.CDS.771_mRNA

2. Potassium uptake, EC 1.A.1.-.-
   K+ [cytosol] => K+ [extracellular space]
   Genes: bin25_IDBA_re-assembly_contigs.fa_assembly.RAST.CDS.1106

3. iron (II) transport via diffusion (extracellular to periplasm)
   Fe2+ [cytosol] <=> Fe2+ [extracellular space]
   Genes: bin25_IDBA_re-assembly_contigs.fa_assembly.RAST.CDS.1499

4. H2Ot5
   H2O [extracellular space] <=> H2O [cytosol]

5. Ammonia transport via diffusion
   NH3 [extracellular space] <=> NH3 [cytosol]

6. sulfite transport via diffusion (extracellular to periplasm)
   Sulfite [cytosol] <=> Sulfite [extracellular space]

Genes: bin25_IDBA_re-assembly_contigs.fa_assembly.RAST.CDS.11_mRNA, bin25_IDBA_re-assembly_contigs.fa_assembly.RAST.CDS.771, bin25_IDBA_re-assembly_contigs.fa_assembly.RAST.CDS.11, bin25_IDBA_re-assembly_contigs.fa_assembly.RAST.CDS.771_mRNA, bin25_IDBA_re-assembly_contigs.fa_assembly.RAST.CDS.1106, bin25_IDBA_re-assembly_contigs.fa_assembly.RAST.CDS.1499